A KEGG organism pathway
Organism: Flavobacterium psychrophilum 950106-1/1 (Prokaryotes > Bacteria > Bacteroidota > Flavobacterium)
Genes are placed on KEGG's reference pathway by orthology. The organism may not use every step.

## Reaction sequence 1
Step 1: ADP => dADP. dADP + Thioredoxin disulfide + H2O <=> Thioredoxin + ADP (R02017, EC 1.17.4.1). Catalysed by ribonucleoside-diphosphate reductase alpha chain: IB65_02175; ribonucleoside-diphosphate reductase beta chain: IB65_02180.
Step 2: dADP <=> dATP. ATP + dADP <=> ADP + dATP (R01137, EC 2.7.4.6). Catalysed by nucleoside-diphosphate kinase: IB65_06660.
Step 3: New starting compound: GDP => dGDP. dGDP + Thioredoxin disulfide + H2O <=> GDP + Thioredoxin (R02019, EC 1.17.4.1). Catalysed by ribonucleoside-diphosphate reductase alpha chain: IB65_02175; ribonucleoside-diphosphate reductase beta chain: IB65_02180.
Step 4: dGDP <=> dGTP. ATP + dGDP <=> ADP + dGTP (R01857, EC 2.7.4.6). Catalysed by nucleoside-diphosphate kinase: IB65_06660.
Step 5: New starting compound: CDP => dCDP. dCDP + Thioredoxin disulfide + H2O <=> Thioredoxin + CDP (R02024, EC 1.17.4.1). Catalysed by ribonucleoside-diphosphate reductase alpha chain: IB65_02175; ribonucleoside-diphosphate reductase beta chain: IB65_02180.
Step 6: dCDP <=> dCTP. ATP + dCDP <=> ADP + dCTP (R02326, EC 2.7.4.6). Catalysed by nucleoside-diphosphate kinase: IB65_06660.
Step 7: New starting compound: UDP <=> dUDP. dUDP + Thioredoxin disulfide + H2O <=> Thioredoxin + UDP (R02018, EC 1.17.4.1). Catalysed by ribonucleoside-diphosphate reductase alpha chain: IB65_02175; ribonucleoside-diphosphate reductase beta chain: IB65_02180.
Step 8: dUDP <=> dUTP. ATP + dUDP <=> ADP + dUTP (R02331, EC 2.7.4.6). Catalysed by nucleoside-diphosphate kinase: IB65_06660.

## Reaction sequence 2
Step 1: IMP => Xanthosine 5'-phosphate. IMP + NAD+ + H2O <=> Xanthosine 5'-phosphate + NADH + H+ (R01130, EC 1.1.1.205). Catalysed by IMP dehydrogenase: IB65_09055.
Step 2: Xanthosine 5'-phosphate => GMP. ATP + Xanthosine 5'-phosphate + Ammonia <=> AMP + Diphosphate + GMP (R01230, EC 6.3.5.2). Catalysed by GMP synthase (glutamine-hydrolysing): guaA (IB65_09475). Alternatively: ATP + Xanthosine 5'-phosphate + L-Glutamine + H2O <=> AMP + Diphosphate + GMP + L-Glutamate (R01231, EC 6.3.5.2). Catalysed by GMP synthase (glutamine-hydrolysing): guaA.
Step 3: GMP <=> GDP. ATP + GMP <=> ADP + GDP (R00332, EC 2.7.4.8). Catalysed by guanylate kinase: IB65_01610.
Step 4: GDP <=> GTP. ATP + GDP <=> ADP + GTP (R00330, EC 2.7.4.6). Catalysed by nucleoside-diphosphate kinase: IB65_06660.

## Reaction sequence 3
Step 1: UMP <=> UDP. ATP + UMP <=> ADP + UDP (R00158, EC 2.7.4.22). Catalysed by uridylate kinase: pyrH (IB65_02060).
Step 2: UDP <=> UTP. ATP + UDP <=> ADP + UTP (R00156, EC 2.7.4.6). Catalysed by nucleoside-diphosphate kinase: IB65_06660.
Step 3: UTP => CTP. ATP + UTP + Ammonia <=> ADP + Orthophosphate + CTP (R00571, EC 6.3.4.2). Catalysed by CTP synthase: IB65_09500. Alternatively: ATP + UTP + L-Glutamine + H2O <=> ADP + Orthophosphate + CTP + L-Glutamate (R00573, EC 6.3.4.2). Catalysed by CTP synthase: IB65_09500.
Step 4: CTP <=> CDP. ATP + CDP <=> ADP + CTP (R00570, EC 2.7.4.6). Catalysed by nucleoside-diphosphate kinase: IB65_06660.

## Reaction sequence 4
Step 1: IMP => N6-(1,2-Dicarboxyethyl)-AMP. GTP + IMP + L-Aspartate <=> GDP + Orthophosphate + N6-(1,2-Dicarboxyethyl)-AMP (R01135, EC 6.3.4.4). Catalysed by adenylosuccinate synthase: IB65_09515.
Step 2: N6-(1,2-Dicarboxyethyl)-AMP => AMP. N6-(1,2-Dicarboxyethyl)-AMP <=> Fumarate + AMP (R01083, EC 4.3.2.2). Catalysed by adenylosuccinate lyase: IB65_08980.
Step 3: AMP <=> ADP. ATP + AMP <=> 2 ADP (R00127, EC 2.7.4.3). Catalysed by adenylate kinase: IB65_06430.
Step 4: ADP <=> ATP. ATP + NDP <=> ADP + Nucleoside triphosphate (R00331, EC 2.7.4.6). Catalysed by nucleoside-diphosphate kinase: IB65_06660.

## Reaction sequence 5 (genes listed for only part of it)
Step 1: UDP <=> dUDP. Reaction R02018 (IB65_02175, IB65_02180), as in step 7 of reaction sequence 1.
Step 2: dUDP <=> dUTP. Reaction R02331 (IB65_06660), as in step 8 of reaction sequence 1.
Step 3: dUTP => dUMP. dUTP + H2O <=> dUMP + Diphosphate (R02100, EC 3.6.1.23). Catalysed by dUTP diphosphatase: IB65_12380.
Step 4: dUMP => dTMP. dUMP + 5,10-Methylenetetrahydrofolate <=> Dihydrofolate + dTMP (R02101, EC 2.1.1.45). Catalysed by thymidylate synthase: IB65_01535.
Step 5: dTMP => dTDP. Reaction R02094. No gene is listed for this step.
Step 6: dTDP <=> dTTP. ATP + dTDP <=> ADP + dTTP (R02093, EC 2.7.4.6). Catalysed by nucleoside-diphosphate kinase: IB65_06660.

## Reaction sequence 6 (genes listed for only part of it)
Step 1: GMP => Guanosine. GMP + H2O <=> Guanosine + Orthophosphate (R01227, EC 3.1.3.5). Catalysed by 5'-nucleotidase: IB65_09155; 5'/3'-nucleotidase: IB65_11780.
Step 2: Guanosine <=> Guanine. Guanosine + Orthophosphate <=> Guanine + alpha-D-Ribose 1-phosphate (R02147, EC 2.4.2.1). Catalysed by purine-nucleoside phosphorylase: IB65_06980.
Step 3: Guanine => Xanthine. Reaction R01676. No gene is listed for this step.
Step 4: Xanthine => Urate. Reaction R02103 or R02107. No gene is listed for this step.

## Further reactions
* IMP => Inosine. IMP + H2O <=> Inosine + Orthophosphate (R01126, EC 3.1.3.5). Catalysed by 5'-nucleotidase: IB65_09155; 5'/3'-nucleotidase: IB65_11780.
* AMP => Adenosine. AMP + H2O <=> Adenosine + Orthophosphate (R00183, EC 3.1.3.5). Catalysed by 5'-nucleotidase: IB65_09155; 5'/3'-nucleotidase: IB65_11780.
* Inosine <=> Hypoxanthine. Inosine + Orthophosphate <=> Hypoxanthine + alpha-D-Ribose 1-phosphate (R01863, EC 2.4.2.1). Catalysed by purine-nucleoside phosphorylase: IB65_06980.
* Adenine => Hypoxanthine. Adenine + H2O <=> Hypoxanthine + Ammonia (R01244, EC 3.5.4.2). Catalysed by adenine deaminase: IB65_04920.
* Hypoxanthine => IMP. IMP + Diphosphate <=> Hypoxanthine + 5-Phospho-alpha-D-ribose 1-diphosphate (R01132, EC 2.4.2.8). Catalysed by hypoxanthine phosphoribosyltransferase: IB65_06435.
* dGTP => Deoxyguanosine. dGTP + H2O <=> Deoxyguanosine + Triphosphate (R01856, EC 3.1.5.1). Catalysed by dGTPase: IB65_01275.
* dGMP => Deoxyguanosine. dGMP + H2O <=> Deoxyguanosine + Orthophosphate (R01968, EC 3.1.3.5). Catalysed by 5'-nucleotidase: IB65_09155; 5'/3'-nucleotidase: IB65_11780.
* Deoxyguanosine <=> Guanine. Deoxyguanosine + Orthophosphate <=> Guanine + 2-Deoxy-D-ribose 1-phosphate (R01969, EC 2.4.2.1). Catalysed by purine-nucleoside phosphorylase: IB65_06980.
* Guanine => GMP. GMP + Diphosphate <=> Guanine + 5-Phospho-alpha-D-ribose 1-diphosphate (R01229, EC 2.4.2.8). Catalysed by hypoxanthine phosphoribosyltransferase: IB65_06435.
* dGMP <=> dGDP. ATP + dGMP <=> ADP + dGDP (R02090, EC 2.7.4.8). Catalysed by guanylate kinase: IB65_01610.
* Uracil => UMP. UMP + Diphosphate <=> Uracil + 5-Phospho-alpha-D-ribose 1-diphosphate (R00966, EC 2.4.2.9). Catalysed by uracil phosphoribosyltransferase: IB65_12485; pyrimidine operon attenuation protein / uracil phosphoribosyltransferase: IB65_06830, IB65_08940.
* UMP => Uridine. UMP + H2O <=> Uridine + Orthophosphate (R00963, EC 3.1.3.5). Catalysed by 5'-nucleotidase: IB65_09155; 5'/3'-nucleotidase: IB65_11780.
* Uridine => UMP. ATP + Uridine <=> ADP + UMP (R00964, EC 2.7.1.48). Catalysed by uridine kinase: IB65_05205.
* Uridine => UMP. GTP + Uridine <=> GDP + UMP (R00968, EC 2.7.1.48). Catalysed by uridine kinase: IB65_05205.
* Uridine <=> Uracil. Uridine + Orthophosphate <=> Uracil + alpha-D-Ribose 1-phosphate (R01876, EC 2.4.2.3). Catalysed by uridine phosphorylase: IB65_04780.
* CMP => Cytidine. CMP + H2O <=> Cytidine + Orthophosphate (R00511, EC 3.1.3.5). Catalysed by 5'-nucleotidase: IB65_09155; 5'/3'-nucleotidase: IB65_11780.
* Cytidine => CMP. ATP + Cytidine <=> ADP + CMP (R00513, EC 2.7.1.48). Catalysed by uridine kinase: IB65_05205.
* CMP <=> CDP. ATP + CMP <=> ADP + CDP (R00512, EC 2.7.4.25). Catalysed by CMP/dCMP kinase: IB65_08520.
* Cytidine => CMP. GTP + Cytidine <=> GDP + CMP (R00517, EC 2.7.1.48). Catalysed by uridine kinase: IB65_05205.
* Cytidine => Uridine. Cytidine + H2O <=> Uridine + Ammonia (R01878, EC 3.5.4.5). Catalysed by cytidine deaminase: IB65_06560.
* dCMP => dUMP. dCMP + H2O <=> dUMP + Ammonia (R01663, EC 3.5.4.12). Catalysed by dCMP deaminase: IB65_02210.
* dUMP => Deoxyuridine. dUMP + H2O <=> Deoxyuridine + Orthophosphate (R02102, EC 3.1.3.5). Catalysed by 5'-nucleotidase: IB65_09155; 5'/3'-nucleotidase: IB65_11780.
* Deoxyuridine => dUMP. ATP + Deoxyuridine <=> ADP + dUMP (R02099, EC 2.7.1.21). Catalysed by thymidine kinase: IB65_04940.
* dCMP => Deoxycytidine. dCMP + H2O <=> Deoxycytidine + Orthophosphate (R01664, EC 3.1.3.5). Catalysed by 5'-nucleotidase: IB65_09155; 5'/3'-nucleotidase: IB65_11780.
* dCMP <=> dCDP. ATP + dCMP <=> ADP + dCDP (R01665, EC 2.7.4.25). Catalysed by CMP/dCMP kinase: IB65_08520.
* Deoxycytidine => Deoxyuridine. Deoxycytidine + H2O <=> Deoxyuridine + Ammonia (R02485, EC 3.5.4.5). Catalysed by cytidine deaminase: IB65_06560.
* dTMP => Thymidine. dTMP + H2O <=> Thymidine + Orthophosphate (R01569, EC 3.1.3.5). Catalysed by 5'-nucleotidase: IB65_09155; 5'/3'-nucleotidase: IB65_11780.
* Thymidine => dTMP. ATP + Thymidine <=> ADP + dTMP (R01567, EC 2.7.1.21). Catalysed by thymidine kinase: IB65_04940.
* dTTP => dTMP. dTTP + H2O <=> dTMP + Diphosphate (R11323, EC 3.6.1.-). Catalysed by nucleoside triphosphate pyrophosphatase: IB65_06730.
* Adenosine <=> Adenine. Adenosine + Orthophosphate <=> Adenine + alpha-D-Ribose 1-phosphate (R01561, EC 2.4.2.1). Catalysed by purine-nucleoside phosphorylase: IB65_06980.
* Xanthine => Xanthosine 5'-phosphate. Xanthosine 5'-phosphate + Diphosphate <=> Xanthine + 5-Phospho-alpha-D-ribose 1-diphosphate (R02142, EC 2.4.2.8). Catalysed by hypoxanthine phosphoribosyltransferase: IB65_06435.
* Xanthosine 5'-phosphate => Xanthosine. Xanthosine 5'-phosphate + H2O <=> Xanthosine + Orthophosphate (R02719, EC 3.1.3.5). Catalysed by 5'-nucleotidase: IB65_09155; 5'/3'-nucleotidase: IB65_11780.
* Xanthosine <=> Xanthine. Xanthosine + Orthophosphate <=> Xanthine + alpha-D-Ribose 1-phosphate (R02297, EC 2.4.2.1). Catalysed by purine-nucleoside phosphorylase: IB65_06980.
* UTP => UMP. UTP + H2O <=> UMP + Diphosphate (R00662, EC 3.6.1.-). Catalysed by nucleoside triphosphate pyrophosphatase: IB65_06730.
* CTP => CMP. CTP + H2O <=> CMP + Diphosphate (R00515, EC 3.6.1.-). Catalysed by nucleoside triphosphate pyrophosphatase: IB65_06730.
* XTP => Xanthosine 5'-phosphate. XTP + H2O <=> Xanthosine 5'-phosphate + Diphosphate (R02720, EC 3.6.1.66). Catalysed by XTP/dITP diphosphohydrolase: IB65_09050.
* dIDP <=> dITP. ATP + dIDP <=> ADP + dITP (R03530, EC 2.7.4.6). Catalysed by nucleoside-diphosphate kinase: IB65_06660.
* dITP => 2'-Deoxyinosine 5'-phosphate. dITP + H2O <=> 2'-Deoxyinosine 5'-phosphate + Diphosphate (R03531, EC 3.6.1.66). Catalysed by XTP/dITP diphosphohydrolase: IB65_09050.
* 2'-Deoxyinosine 5'-phosphate => Deoxyinosine. 2'-Deoxyinosine 5'-phosphate + H2O <=> Deoxyinosine + Orthophosphate (R12958, EC 3.1.3.5). Catalysed by 5'-nucleotidase: IB65_09155; 5'/3'-nucleotidase: IB65_11780.
* Deoxyinosine <=> Hypoxanthine. Deoxyinosine + Orthophosphate <=> Hypoxanthine + 2-Deoxy-D-ribose 1-phosphate (R02748, EC 2.4.2.1). Catalysed by purine-nucleoside phosphorylase: IB65_06980.
* IDP <=> ITP. ATP + IDP <=> ADP + ITP (R00722, EC 2.7.4.6). Catalysed by nucleoside-diphosphate kinase: IB65_06660.
* dAMP <=> dADP. ATP + dAMP <=> ADP + dADP (R01547, EC 2.7.4.3). Catalysed by adenylate kinase: IB65_06430.
* dAMP => Deoxyadenosine. dAMP + H2O <=> Deoxyadenosine + Orthophosphate (R02088, EC 3.1.3.5). Catalysed by 5'-nucleotidase: IB65_09155; 5'/3'-nucleotidase: IB65_11780.
* Deoxyadenosine <=> Adenine. Deoxyadenosine + Orthophosphate <=> Adenine + 2-Deoxy-D-ribose 1-phosphate (R02557, EC 2.4.2.1). Catalysed by purine-nucleoside phosphorylase: IB65_06980.

This pathway is Nucleotide metabolism - Flavobacterium psychrophilum 950106-1/1.
KEGG pathway fpq01232
Class: Pathway map

## Modules complete in this genome
* Adenine ribonucleotide biosynthesis, IMP => ADP,ATP (M00049)
* Guanine ribonucleotide biosynthesis, IMP => GDP,GTP (M00050)
* Pyrimidine ribonucleotide biosynthesis, UMP => UDP/UTP,CDP/CTP (M00052)
* Deoxyribonucleotide biosynthesis, ADP/GDP/CDP/UDP => dATP/dGTP/dCTP/dUTP (M00053)
